A KEGG organism pathway
Organism: Desulfovibrio sp. 86 (Prokaryotes > Bacteria > Thermodesulfobacteriota > Desulfovibrio)
Genes are placed on KEGG's reference pathway by orthology. The organism may not use every step.
Only part of this genome's gene assignments is listed here.

Reaction sequence 1 (genes listed for only part of it)
Step 1: Oxaloacetate + Acetyl-CoA <=> Citrate. Citrate + CoA <=> Acetyl-CoA + H2O + Oxaloacetate (R00351, EC 2.3.3.3). Catalysed by citrate (Re)-synthase: DESU86_1847.
Step 2: Citrate <=> Isocitrate. Reaction R01325 then R01900 or R01324.
Step 3: Isocitrate => 2-Oxoglutarate. Isocitrate + NADP+ <=> Oxalosuccinate + NADPH + H+ (R01899, EC 1.1.1.42). Catalysed by isocitrate dehydrogenase: icd (DESU86_1846). Then: Oxalosuccinate <=> 2-Oxoglutarate + CO2 (R00268, EC 1.1.1.42). Catalysed by isocitrate dehydrogenase: icd. Alternatively: Isocitrate + NADP+ <=> 2-Oxoglutarate + CO2 + NADPH + H+ (R00267, EC 1.1.1.42). Catalysed by isocitrate dehydrogenase: icd.

Further reactions
  2-Oxoglutarate <=> Succinyl-CoA. 2 Reduced ferredoxin + Succinyl-CoA + CO2 + 2 H+ <=> 2 Oxidized ferredoxin + 2-Oxoglutarate + CoA (R01197, EC 1.2.7.11, 1.2.7.3). Catalysed by 2-oxoglutarate/2-oxoacid ferredoxin oxidoreductase subunit alpha: vorB (DESU86_1502), korA (DESU86_2700).
  Succinyl-CoA <=> Succinate. ATP + Succinate + CoA <=> ADP + Orthophosphate + Succinyl-CoA (R00405, EC 6.2.1.5). Catalysed by succinyl-CoA synthetase alpha subunit: sucD (DESU86_0492); succinyl-CoA synthetase beta subunit: sucC (DESU86_0493).
  Succinate <=> Fumarate. Quinone + Succinate <=> Hydroquinone + Fumarate (R02164, EC 1.3.5.1). Catalysed by succinate dehydrogenase iron-sulfur subunit: sdhB (DESU86_2489), SDHB (DESU86_2562); succinate dehydrogenase iron-sulfur subunit: frdB (DESU86_2686).
  Pyruvate <=> Acetyl-CoA. 2 Reduced ferredoxin + Acetyl-CoA + CO2 + 2 H+ <=> 2 Oxidized ferredoxin + Pyruvate + CoA (R01196, EC 1.2.7.1, 1.2.7.11). Catalysed by 2-oxoglutarate/2-oxoacid ferredoxin oxidoreductase subunit alpha: vorB, korA; pyruvate-ferredoxin/flavodoxin oxidoreductase: por (DESU86_1955).

The pathway described above: Citrate cycle (TCA cycle) - Desulfovibrio sp. 86
KEGG pathway delf00020
Class: Metabolism > Carbohydrate metabolism

Modules complete in this genome
  Pyruvate oxidation, pyruvate => acetyl-CoA (M00307)
